Starch and sucrose metabolism in Lactobacillus acetotolerans DSM 20749 = JCM 3825
Subsystem of Lactobacillus acetotolerans DSM 20749 = JCM 3825 (Tjmoutinho/Lactobacillus), a genome-scale metabolic model of Lactobacillus acetotolerans DSM 20749 = JCM 3825. It holds 7 reactions and 14 genes.
The model file names no subsystems; reactions are grouped by the subsystem or pathway that their identifiers have in BiGG, VMH, KEGG or MetaCyc, so a group may be only a fragment of its pathway.

reaction | equation | compartment | EC | gene rule | PMID
rxn01966_c: alpha,alpha-Trehalose:orthophosphate beta-D-glucosyltransferase | Phosphate + TRHL <-> D-Glucose + beta-D-Glucose 1-phosphate | cytosol | 2.4.1.64 | 1423714_._3_._peg_._1526 or 1423714_._3_._peg_._1527 or 1423714_._3_._peg_._1528 or 1423714_._3_._peg_._1529 or 1423714_._3_._peg_._1530 | -
rxn01132_c: Maltose:phosphate 1-beta-D-glucosyltransferase | Phosphate + Maltose <-> D-Glucose + beta-D-Glucose 1-phosphate | cytosol | 2.4.1.8 | 1423714_._3_._peg_._1526 or 1423714_._3_._peg_._1527 or 1423714_._3_._peg_._1528 or 1423714_._3_._peg_._1529 or 1423714_._3_._peg_._1530 | -
rxn00606_c: alpha,alpha-Trehalose-6-phosphate phosphoglucohydrolase | H2O + Trehalose 6-phosphate <-> D-Glucose + D-glucose-6-phosphate | cytosol | 3.2.1.122, 3.2.1.93 | 1423714_._3_._peg_._2534 or 1423714_._3_._peg_._2535 | -
rxn05746_c: Maltodextrin glucosidase (maltotriose) | H2O + Amylotriose <-> D-Glucose + Maltose | cytosol | 2.4.1.8, 3.2.1.20 | 1423714_._3_._peg_._1519 or 1423714_._3_._peg_._1520 or 1423714_._3_._peg_._1521 | -
rxn00022_c: maltose glucohydrolase | H2O + Maltose -> 2 D-Glucose | cytosol | 3.2.1.20 | (1423714_._3_._peg_._1519 or 1423714_._3_._peg_._1520 or 1423714_._3_._peg_._1521) or 1423714_._3_._peg_._1416 or 1423714_._3_._peg_._1372 | -
rxn01967_c: beta-D-Glucose 1-phosphate 1,6-phosphomutase | beta-D-Glucose 1-phosphate <-> beta-D-Glucose 6-phosphate | cytosol | 5.4.2.6 | 1423714_._3_._peg_._1531 or 1423714_._3_._peg_._1531 | -
rxn01215_c: 3-phospho-D-glyceroyl-phosphate:alpha-D-glucose-1-phosphate 6-phosphotransferase | H+ + Glucose-1-phosphate + 1,3-Bisphospho-D-glycerate <-> 3-Phosphoglycerate + alpha-D-glucose-1,6-biphosphate | cytosol | 2.7.1.106 | 1423714_._3_._peg_._603 | -

Genes: 1423714_._3_._peg_._1519, 1423714_._3_._peg_._1520, 1423714_._3_._peg_._1521, 1423714_._3_._peg_._1416, 1423714_._3_._peg_._1372, 1423714_._3_._peg_._1526, 1423714_._3_._peg_._1527, 1423714_._3_._peg_._1528, 1423714_._3_._peg_._1529, 1423714_._3_._peg_._1530, 1423714_._3_._peg_._603, 1423714_._3_._peg_._1531, 1423714_._3_._peg_._2534, 1423714_._3_._peg_._2535